# Cardiolipin Biosynthesis CL(15:0/i-20:0/a-25:0/a-25:0) (SMP0205568)

Organism: Homo sapiens
Category: Metabolic

## Description
Cardiolipin (CL) is an important component of the inner mitochondrial membrane where it constitutes about 20% of the total lipid composition. It is essential for the optimal function of numerous enzymes that are involved in mitochondrial energy metabolism (Wikipedia). Cardiolipin biosynthesis occurs mainly in the mitochondria, but there also exists an alternative synthesis route for CDP-diacylglycerol that takes place in the endoplasmic reticulum. This second route may supplement this pathway. All membrane-localized enzymes are coloured dark green in the image. First, dihydroxyacetone phosphate (or glycerone phosphate) from glycolysis is used by the cytosolic enzyme glycerol-3-phosphate dehydrogenase [NAD(+)] to synthesize sn-glycerol 3-phosphate. Second, the mitochondrial outer membrane enzyme glycerol-3-phosphate acyltransferase esterifies an acyl-group to the sn-1 position of sn-glycerol 3-phosphate to form 1-acyl-sn-glycerol 3-phosphate (lysophosphatidic acid or LPA). Third, the enzyme 1-acyl-sn-glycerol-3-phosphate acyltransferase converts LPA into phosphatidic acid (PA or 1,2-diacyl-sn-glycerol 3-phosphate) by esterifying an acyl-group to the sn-2 position of the glycerol backbone. PA is then transferred to the inner mitochondrial membrane to continue cardiolipin synthesis. Fourth, magnesium-dependent phosphatidate cytidylyltransferase catalyzes the conversion of PA into CDP-diacylglycerol. Fifth, CDP-diacylglycerol--glycerol-3-phosphate 3-phosphatidyltransferase synthesizes phosphatidylglycerophosphate (PGP). Sixth, phosphatidylglycerophosphatase and protein-tyrosine phosphatase dephosphorylates PGP to form phosphatidylglycerol (PG). Last, cardiolipin synthase catalyzes the synthesis of cardiolipin by transferring a phosphatidyl group from a second CDP-diacylglycerol to PG. It requires a divalent metal cation cofactor.

## Reactions among these elements
1. Dihydroxyacetone phosphate + NADH => Glycerol 3-phosphate + NAD; enzyme: Glycerol-3-phosphate dehydrogenase [NAD(+)], cytoplasmic (GPD1)
2. Pentadecanoyl-CoA + Glycerol 3-phosphate => Coenzyme A + LysoPA(15:0/0:0); enzyme: Glycerol-3-phosphate acyltransferase (GPAM), glycerol-3-phosphate acyltransferase

## Proteins
Glycerol-3-phosphate dehydrogenase [NAD(+)], cytoplasmic (GPD1, P21695); 1-Acyl-sn-glycerol-3-phosphate acyltransferase epsilon (AGPAT5, Q9NUQ2); Phosphatidate cytidylyltransferase 2 (CDS2, O95674); CDP-diacylglycerol--glycerol-3-phosphate 3-phosphatidyltransferase, mitochondrial (PGS1, Q32NB8); Phosphatidylglycerophosphatase and protein-tyrosine phosphatase 1 (PTPMT1, Q8WUK0); Cardiolipin synthase (CRLS1, Q9UJA2); Glycerol-3-phosphate acyltransferase

## Genes in the diagram
GPAM

## Metabolites
CDP-DG(a-25:0/a-25:0); Coenzyme A; Cytidine monophosphate; Cytidine triphosphate; Dihydroxyacetone phosphate; Glycerol 3-phosphate; Hydrogen Ion; Isoeicosanoyl-CoA; LysoPA(15:0/0:0); NAD; NADH; Pentadecanoyl-CoA; PG(16:0/16:0); Phosphate; Pyrophosphate; Water

## References
PMID 16678169, PMID 21173190, PMID 22409430, PMID 16460752, PMID 24549054, PMID 7772607, PMID 14702039, PMID 17974005